Shewanella oneidensis MR-1 SEED model (ModelSEED/ProjectNotebooks): Reactions with no subsystem (part 2 of 4)
Organism: Shewanella oneidensis
683 reactions and 401 genes.

reaction | equation | compartment | EC | gene rule | PMID
CDP-diacylglycerol synthetase (n-C14:0) | CTP + 1,2-ditetradecanoyl-sn-glycerol 3-phosphate <-> PPi + CDP-1,2-ditetradecanoylglycerol | cytosol | 2.7.7.41 | peg.1501 | -
Phosphatidylserine syntase (n-C14:0) | L-Serine + CDP-1,2-ditetradecanoylglycerol -> CMP + H+ + phosphatidylserine ditetradecanoyl | cytosol | 2.7.8.8 | peg.3259 | -
Phosphatidylserine decarboxylase (n-C14:0) | 2 H+ + phosphatidylserine ditetradecanoyl <-> CO2 + phosphatidylethanolamine ditetradecanoyl | cytosol | 4.1.1.65 | peg.554 | -
Phosphatidylglycerol synthase (n-C14:0) | Glycerol-3-phosphate + CDP-1,2-ditetradecanoylglycerol <-> CMP + Phosphatidylglycerophosphate ditetradecanoyl | cytosol | 2.7.8.5 | peg.1700 | -
phosphatidylglycerol phosphate phosphatase (n-C14:0) | H2O + Phosphatidylglycerophosphate ditetradecanoyl -> Phosphate + H+ + Phosphatidylglycerol ditetradecanoyl | cytosol | 3.1.3.27 | peg.3158 | -
diacylglycerol kinase (n-C14:0) | ATP + 1,2-Diacyl-sn-glycerol ditetradecanoyl <-> ADP + 1,2-ditetradecanoyl-sn-glycerol 3-phosphate | cytosol | 2.7.1.107 | peg.2003 | -
Lysophospholipase L1 (2-acylglycerophosphotidate, n-C14:0) (periplasm) | H2O + 1-tetradecanoyl-sn-glycerol 3-phosphate <-> H+ + Glycerol-3-phosphate + Myristic acid | cytosol | 3.1.1.5 | peg.4301 | -
glycerol-3-phosphate acyltransferase (C16:0) | Glycerol-3-phosphate + Palmitoyl-ACP -> ACP + 1-hexadecanoyl-sn-glycerol 3-phosphate | cytosol | 2.3.1.15 | (peg.1193 and peg.2528) or peg.4176 | -
13-methyl-tetra-decanoyl-ACP:[acyl-carrier-protein] transferase | CoA + 13-methyl-tetra-decanoyl-ACP <-> fa3coa + ACP | cytosol | 2.3.1.0 | peg.2526 | -
12-methyl-tetra-decanoyl-ACP:[acyl-carrier-protein] transferase | CoA + 12-methyl-tetra-decanoyl-ACP <-> fa4coa + ACP | cytosol | 2.3.1.0 | peg.2526 | -
anteisopentadecanoyl-glycerol-3-phosphate O-acyltransferase | Glycerol-3-phosphate + fa4coa -> CoA + 1-anteisopentadecanoyl-sn-glycerol 3-phosphate | cytosol | 2.3.1.15 | (peg.1193 and peg.2528) or peg.4176 | -
anteisopentadecanoyl-1-acylglycerol-3-phosphate O-acyltransferase | fa4coa + 1-anteisopentadecanoyl-sn-glycerol 3-phosphate -> CoA + 1,2-dianteisopentadecanoyl-sn-glycerol 3-phosphate | cytosol | 2.3.1.51 | peg.534 | -
anteisopentadecanoyl-Diacylglycerol kinase | ATP + 1,2-Dianteisopentadecanoyl-sn-glycerol <-> ADP + 1,2-dianteisopentadecanoyl-sn-glycerol 3-phosphate | cytosol | 2.7.1.107 | peg.2003 | -
anteisopentadecanoyl-phosphatidate cytidylyltransferase | CTP + 1,2-dianteisopentadecanoyl-sn-glycerol 3-phosphate <-> PPi + CDP-1,2-dianteisopentadecanoylglycerol | cytosol | 2.7.7.41 | peg.1501 | -
anteisopentadecanoyl-CDPdiacylglycerol-serine O-phosphatidyltransferase | L-Serine + CDP-1,2-dianteisopentadecanoylglycerol -> CMP + H+ + Dianteisopentadecanoylphosphatidylserine | cytosol | 2.7.8.8 | peg.3259 | -
anteisopentadecanoyl-phosphatidylserine decarboxylase | 2 H+ + Dianteisopentadecanoylphosphatidylserine <-> CO2 + Dianteisopentadecanoylphosphatidylethanolamine | cytosol | 4.1.1.65 | peg.554 | -
anteisopentadecanoyl-CDPdiacylglycerol:sn-glycerol-3-phosphate 3-phosphatidyltransferase | Glycerol-3-phosphate + CDP-1,2-dianteisopentadecanoylglycerol <-> CMP + Dianteisopentadecanoylphosphatidylglycerophosphate | cytosol | 2.7.8.5 | peg.1700 | -
anteisopentadecanoyl-Phosphatidylglycerophosphate phosphohydrolase | H2O + Dianteisopentadecanoylphosphatidylglycerophosphate -> Phosphate + H+ + Dianteisopentadecanoylphosphatidylglycerol | cytosol | 3.1.3.27 | peg.3158 | -
2-methylbutanoyl-CoA:[acyl-carrier-protein] transferase | 2-Methylbutyryl-CoA + ACP <-> CoA + 2-methylbutyryl-ACP | cytosol | 2.3.1.0 | peg.2526 | -
4-methyl-3-oxo-hexanoyl-ACP:malonyl-[acyl-carrier-protein] C-acyltransferase (decarboxylating) | H+ + Malonyl-acyl-carrierprotein- + 2-methylbutyryl-ACP -> CO2 + ACP + 4-methyl-3-oxo-hexanoyl-ACP | cytosol | 2.3.1.0 | peg.2523 and peg.2527 | -
tetradecanoyl-ACP:[acyl-carrier-protein] transferase | CoA + Myristoyl-ACP <-> Myristoyl-CoA + ACP | cytosol | 2.3.1.1 | peg.2526 | -
14-methyl-hexa-decanoyl-ACP:[acyl-carrier-protein] transferase | CoA + 14-methyl-hexa-decanoyl-ACP <-> fa12coa + ACP | cytosol | 2.3.1.0 | peg.2526 | -
15-methyl-hexa-decanoyl-ACP:[acyl-carrier-protein] transferase | CoA + 15-methyl-hexa-decanoyl-ACP <-> fa11coa + ACP | cytosol | 2.3.1.0 | peg.2526 | -
isoheptadecanoyl-1-acylglycerol-3-phosphate O-acyltransferase | fa11coa + 1-isoheptadecanoyl-sn-glycerol 3-phosphate -> CoA + 1,2-diisoheptadecanoyl-sn-glycerol 3-phosphate | cytosol | 2.3.1.51 | peg.534 | -
isoheptadecanoyl-Diacylglycerol kinase | ATP + 1,2-Diisoheptadecanoyl-sn-glycerol <-> ADP + 1,2-diisoheptadecanoyl-sn-glycerol 3-phosphate | cytosol | 2.7.1.107 | peg.2003 | -
isoheptadecanoyl-phosphatidate cytidylyltransferase | CTP + 1,2-diisoheptadecanoyl-sn-glycerol 3-phosphate <-> PPi + CDP-1,2-diisoheptadecanoylglycerol | cytosol | 2.7.7.41 | peg.1501 | -
isoheptadecanoyl-CDPdiacylglycerol-serine O-phosphatidyltransferase | L-Serine + CDP-1,2-diisoheptadecanoylglycerol -> CMP + H+ + Diisoheptadecanoylphosphatidylserine | cytosol | 2.7.8.8 | peg.3259 | -
isoheptadecanoyl-phosphatidylserine decarboxylase | 2 H+ + Diisoheptadecanoylphosphatidylserine <-> CO2 + Diisoheptadecanoylphosphatidylethanolamine | cytosol | 4.1.1.65 | peg.554 | -
isoheptadecanoyl-glycerol-3-phosphate O-acyltransferase | Glycerol-3-phosphate + fa11coa -> CoA + 1-isoheptadecanoyl-sn-glycerol 3-phosphate | cytosol | 2.3.1.15 | (peg.1193 and peg.2528) or peg.4176 | -
stearyl-ACP:[acyl-carrier-protein] transferase | CoA + Octodecanoyl-ACP <-> strcoa + ACP | cytosol | 2.3.1.3 | peg.2526 | -
stearoyl-1-acylglycerol-3-phosphate O-acyltransferase | strcoa + 1-octadecanoyl-sn-glycerol 3-phosphate -> CoA + 1,2-dioctadecanoyl-sn-glycerol 3-phosphate | cytosol | 2.3.1.51 | peg.534 | -
CDP-diacylglycerol synthetase (n-C18:0) | CTP + 1,2-dioctadecanoyl-sn-glycerol 3-phosphate <-> PPi + CDP-1,2-dioctadecanoylglycerol | cytosol | 2.7.7.41 | peg.1501 | -
Phosphatidylserine syntase (n-C18:0) | L-Serine + CDP-1,2-dioctadecanoylglycerol -> CMP + H+ + phosphatidylserine dioctadecanoyl | cytosol | 2.7.8.8 | peg.3259 | -
Phosphatidylserine decarboxylase (n-C18:0) | 2 H+ + phosphatidylserine dioctadecanoyl <-> CO2 + phosphatidylethanolamine dioctadecanoyl | cytosol | 4.1.1.65 | peg.554 | -
diacylglycerol kinase (n-C18:0) | ATP + 1,2-Diacyl-sn-glycerol dioctadecanoyl <-> ADP + 1,2-dioctadecanoyl-sn-glycerol 3-phosphate | cytosol | 2.7.1.107 | peg.2003 | -
stearoyl-glycerol-3-phosphate O-acyltransferase | Glycerol-3-phosphate + strcoa -> CoA + 1-octadecanoyl-sn-glycerol 3-phosphate | cytosol | 2.3.1.15 | (peg.1193 and peg.2528) or peg.4176 | -
Lysophospholipase L1 (2-acylglycerophosphotidate, n-C18:0) (periplasm) | H2O + 1-octadecanoyl-sn-glycerol 3-phosphate <-> H+ + Glycerol-3-phosphate + ocdca | cytosol | 3.1.1.5 | peg.4301 | -
Phosphatidylglycerol synthase (n-C16:0) | Glycerol-3-phosphate + CDP-1,2-dihexadecanoylglycerol <-> CMP + Phosphatidylglycerophosphate dihexadecanoyl | cytosol | 2.7.8.5 | peg.1700 | -
phosphatidylglycerol phosphate phosphatase (n-C16:0) | H2O + Phosphatidylglycerophosphate dihexadecanoyl -> Phosphate + H+ + Phosphatidylglycerol dihexadecanoyl | cytosol | 3.1.3.27 | peg.3158 | -
Lysophospholipase L2 (2-acylglycerophosphotidate, n-C18:0) | H2O + 2-octadecanoyl-sn-glycerol 3-phosphate <-> H+ + Glycerol-3-phosphate + ocdca_C18H35O2 | cytosol | 3.1.1.5 | peg.4301 | -
glycerol-3-phosphate acyltransferase (C14:1) | Glycerol-3-phosphate + Tetradecenoyl-ACP -> ACP + 1-tetradec-7-enoyl-sn-glycerol 3-phosphate | cytosol | 2.3.1.15 | (peg.1193 and peg.2528) or peg.4176 | -
1-tetradec-7-enoyl-sn-glycerol 3-phosphate O-acyltransferase (n-C14:1) | Tetradecenoyl-ACP + 1-tetradec-7-enoyl-sn-glycerol 3-phosphate -> ACP + 1,2-ditetradec-7-enoyl-sn-glycerol 3-phosphate | cytosol | 2.3.1.51 | peg.534 | -
diacylglycerol kinase (n-C14:1) | ATP + 1,2-Diacyl-sn-glycerol ditetradec-7-enoyl <-> ADP + 1,2-ditetradec-7-enoyl-sn-glycerol 3-phosphate | cytosol | 2.7.1.107 | peg.2003 | -
CDP-diacylglycerol synthetase (n-C14:1) | CTP + 1,2-ditetradec-7-enoyl-sn-glycerol 3-phosphate <-> PPi + CDP-1,2-ditetradec-7-enoylglycerol | cytosol | 2.7.7.41 | peg.1501 | -
Phosphatidylserine syntase (n-C14:1) | L-Serine + CDP-1,2-ditetradec-7-enoylglycerol -> CMP + H+ + phosphatidylserine ditetradec-7-enoyl | cytosol | 2.7.8.8 | peg.3259 | -
Phosphatidylserine decarboxylase (n-C14:1) | 2 H+ + phosphatidylserine ditetradec-7-enoyl <-> CO2 + phosphatidylethanolamine ditetradec-7-enoyl | cytosol | 4.1.1.65 | peg.554 | -
Phosphatidylglycerol synthase (n-C14:1) | Glycerol-3-phosphate + CDP-1,2-ditetradec-7-enoylglycerol <-> CMP + Phosphatidylglycerophosphate ditetradec-7-enoyl | cytosol | 2.7.8.5 | peg.1700 | -
phosphatidylglycerol phosphate phosphatase (n-C14:1) | H2O + Phosphatidylglycerophosphate ditetradec-7-enoyl -> Phosphate + H+ + Phosphatidylglycerol ditetradec-7-enoyl | cytosol | 3.1.3.27 | peg.3158 | -
Lysophospholipase L1 (2-acylglycerophosphotidate, n-C14:1) (periplasm) | H2O + 1-tetradec-7-enoyl-sn-glycerol 3-phosphate <-> H+ + Glycerol-3-phosphate + tetradecenoate | cytosol | 3.1.1.5 | peg.4301 | -
glycerol-3-phosphate acyltransferase (C12:0) | Glycerol-3-phosphate + Dodecanoyl-ACP -> ACP + 1-dodecanoyl-sn-glycerol 3-phosphate | cytosol | 2.3.1.15 | (peg.1193 and peg.2528) or peg.4176 | -
1-tetradecanoyl-sn-glycerol 3-phosphate O-acyltransferase (n-C12:0) | Dodecanoyl-ACP + 1-dodecanoyl-sn-glycerol 3-phosphate -> ACP + 1,2-didodecanoyl-sn-glycerol 3-phosphate | cytosol | 2.3.1.51 | peg.534 | -
diacylglycerol kinase (n-C12:0) | ATP + 1,2-Diacyl-sn-glycerol didodecanoyl <-> ADP + 1,2-didodecanoyl-sn-glycerol 3-phosphate | cytosol | 2.7.1.107 | peg.2003 | -
CDP-diacylglycerol synthetase (n-C12:0) | CTP + 1,2-didodecanoyl-sn-glycerol 3-phosphate <-> PPi + CDP-1,2-didodecanoylglycerol | cytosol | 2.7.7.41 | peg.1501 | -
Phosphatidylserine syntase (n-C12:0) | L-Serine + CDP-1,2-didodecanoylglycerol -> CMP + H+ + phosphatidylserine didodecanoyl | cytosol | 2.7.8.8 | peg.3259 | -
Phosphatidylserine decarboxylase (n-C12:0) | 2 H+ + phosphatidylserine didodecanoyl <-> CO2 + phosphatidylethanolamine didodecanoyl | cytosol | 4.1.1.65 | peg.554 | -
Phosphatidylglycerol synthase (n-C16:1) | Glycerol-3-phosphate + CDP-1,2-dihexadec-9-enoylglycerol <-> CMP + Phosphatidylglycerophosphate dihexadec-9-enoyl | cytosol | 2.7.8.5 | peg.1700 | -
phosphatidylglycerol phosphate phosphatase (n-C16:1) | H2O + Phosphatidylglycerophosphate dihexadec-9-enoyl -> Phosphate + H+ + Phosphatidylglycerol dihexadec-9-enoyl | cytosol | 3.1.3.27 | peg.3158 | -
Lysophospholipase L2 (2-acylglycerophosphotidate, n-C14:1) | H2O + 2-tetradec-7-enoyl-sn-glycerol 3-phosphate <-> H+ + Glycerol-3-phosphate + tetradecenoate | cytosol | 3.1.1.5 | peg.4301 | -
glycerol-3-phosphate acyltransferase (C18:0) | Glycerol-3-phosphate + Octadecanoyl-ACP -> ACP + 1-octadecanoyl-sn-glycerol 3-phosphate | cytosol | 2.3.1.15 | (peg.1193 and peg.2528) or peg.4176 | -
1-octadecanoyl-sn-glycerol 3-phosphate O-acyltransferase (n-C18:0) | Octadecanoyl-ACP + 1-octadecanoyl-sn-glycerol 3-phosphate -> ACP + 1,2-dioctadecanoyl-sn-glycerol 3-phosphate | cytosol | 2.3.1.51 | peg.534 | -
Glycerophosphodiester phosphodiesterase (Glycerophosphoglycerol) | H2O + Glycerophosphoglycerol <-> Glycerol-3-phosphate + Glycerol | cytosol | 3.1.4.46 | peg.551 | -
glycerol-3-phosphate dehydrogenase (demethylmenaquinone-8) | Glycerol-3-phosphate + 2-Demethylmenaquinone 8 -> Glycerone-phosphate + 2-Demethylmenaquinol 8 | cytosol | 1.1.99.5 | peg.913 | -
fumarate reductase | Fumarate + 2-Demethylmenaquinol 8 <-> Succinate + 2-Demethylmenaquinone 8 | cytosol | 1.3.99.1 | (peg.1322 and peg.1757 and peg.1758 and peg.1759 and peg.1760) or (peg.1757 and peg.1758 and peg.1759 and peg.1760) or (peg.1757 and peg.1758 and peg.1759 and peg.1760 and peg.4193) or (peg.1757 and peg.1758 and peg.1759 and peg.1760 and peg.905) or (peg.374 and peg.375) | -
fumarate reductase | Fumarate + Menaquinol 8 <-> Succinate + Menaquinone 8 | cytosol | 1.3.99.1 | (peg.1322 and peg.1757 and peg.1758 and peg.1759 and peg.1760) or (peg.1757 and peg.1758 and peg.1759 and peg.1760) or (peg.1757 and peg.1758 and peg.1759 and peg.1760 and peg.4193) or (peg.1757 and peg.1758 and peg.1759 and peg.1760 and peg.905) or (peg.374 and peg.375) | -
succinate transporter in/out via proton symport | Succinate [extracellular] + H+ [extracellular] <-> Succinate [cytosol] + H+ [cytosol] | several | 2.A.56.-.- | peg.2851 | -
Succinate-semialdehyde:NADP+ oxidoreductase | H2O + NADP + 4-Oxobutanoate <-> NADPH + Succinate + 2 H+ | cytosol | 1.2.1.16 | peg.1180 | -
succinate dehydrogenase (irreversible) | Succinate + Ubiquinone-8 <-> Fumarate + Ubiquinol-8 | cytosol | 1.3.99.1 | (peg.1322 and peg.1757 and peg.1758 and peg.1759 and peg.1760) or (peg.1757 and peg.1758 and peg.1759 and peg.1760) or (peg.1757 and peg.1758 and peg.1759 and peg.1760 and peg.4193) or (peg.1757 and peg.1758 and peg.1759 and peg.1760 and peg.905) or (peg.374 and peg.375) | -
fumarate transport in/out via proton symport | H+ [extracellular] + Fumarate [extracellular] <-> H+ [cytosol] + Fumarate [cytosol] | several | 2.A.56.-.- | peg.2851 | -
protoporphyrinogen oxidase (anaerobic) | 3 Fumarate + ProtoporphyrinogenIX <-> 3 Succinate + Protoporphyrin | cytosol | 1.3.3.4 | peg.25 or peg.27 or peg.3383 | -
Trimethylamine N-oxide reductase (menaquinol 8) | H+ [extracellular] + (CH3)3NO [extracellular] + Menaquinol 8 [cytosol] <-> H2O [extracellular] + (CH3)3N [extracellular] + Menaquinone 8 [cytosol] | several | - | peg.1143 | -
Trimethylamine N-oxide reductase (demethylmenaquinol 8) | H+ [extracellular] + (CH3)3NO [extracellular] + 2-Demethylmenaquinol 8 [cytosol] <-> H2O [extracellular] + (CH3)3N [extracellular] + 2-Demethylmenaquinone 8 [cytosol] | several | - | peg.1143 | -
NADH dehydrogenase (demethylmenaquinone-8 & 0 protons) | NADH + H+ + 2-Demethylmenaquinone 8 -> NAD + 2-Demethylmenaquinol 8 | cytosol | 1.6.5.3 | peg.3207 | -
S-adenosylmethione:2-demethylmenaquinone methyltransferase | S-Adenosyl-L-methionine + 2-Demethylmenaquinone 8 -> S-Adenosyl-homocysteine + H+ + Menaquinone 8 | cytosol | - | peg.3802 | -
Methyltransferase | S-Adenosyl-homocysteine + H+ + 5-Methyltetrahydropteroyltri-L-glutamate <-> S-Adenosyl-L-methionine + Tetrahydropteroyltri-L-glutamate | cytosol | 2.1.1.- | peg.762 | -
Biotin synthase | S-Adenosyl-L-methionine + S + Dethiobiotin -> L-Methionine + H+ + BIOT + 5'-Deoxyadenosine | cytosol | 2.8.1.6 | peg.2491 | -
aminopeptidase | H2O + H+ + met-L-ala-L <-> L-Alanine + L-Methionine | cytosol | - | peg.1036 or peg.1271 or peg.1495 or peg.1925 or peg.2356 or peg.816 or peg.895 or peg.985 | -
aminopeptidase | H2O + ala-L-Thr-L <-> L-Alanine + L-Threonine | cytosol | 3.4.11.2 | peg.1036 or peg.1271 or peg.1495 or peg.1925 or peg.2356 or peg.816 or peg.895 or peg.985 | -
Protein synthesis (B. subtilis) | 0.4928 L-Glutamate + 0.7723 Glycine + 0.5051 L-Alanine + 0.6114 L-Lysine + 0.2801 L-Aspartate + 0.3653 L-Arginine + 0.4928 L-Glutamine + 0.4091 L-Serine + 0.2145 L-Methionine + 0.1028 L-Tryptophan + 0.3329 L-Phenylalanine + 0.2097 L-Tyrosine + 0.1073 L-Cysteine + 0.6555 L-Leucine + 0.1546 L-Histidine + 0.3041 L-Proline + 0.2801 L-Asparagine + 0.5807 L-Valine + 0.3526 L-Threonine + 0.5107 L-Isoleucine <-> Protein | cytosol | - | peg.1090 and peg.1121 and peg.1191 and peg.1219 and peg.1260 and peg.1263 and peg.14 and peg.1496 and peg.15 and peg.1512 and peg.1635 and peg.1896 and peg.1897 and peg.2017 and peg.205 and peg.206 and peg.207 and peg.2085 and peg.2087 and peg.2088 and peg.2095 and peg.210 and peg.211 and peg.214 and peg.215 and peg.216 and peg.217 and peg.218 and peg.219 and peg.220 and peg.2202 and peg.221 and peg.222 and peg.223 and peg.224 and peg.225 and peg.226 and peg.227 and peg.228 and peg.229 and peg.230 and peg.231 and peg.232 and peg.233 and peg.234 and peg.236 and peg.237 and peg.2374 and peg.238 and peg.239 and peg.241 and peg.2529 and peg.277 and peg.2848 and peg.2872 and peg.3020 and peg.31 and peg.3122 and peg.3126 and peg.3222 and peg.3225 and peg.3322 and peg.3323 and peg.3568 and peg.3569 and peg.3571 and peg.3579 and peg.3580 and peg.3733 and peg.3736 and peg.3848 and peg.3849 and peg.7 and peg.924 | -
aminopeptidase | H2O + Ala-His <-> L-Alanine + L-Histidine | cytosol | 3.4.11.2 | peg.1036 or peg.1271 or peg.1495 or peg.1925 or peg.2356 or peg.816 or peg.895 or peg.985 | -
aminopeptidase | H2O + Ala-Gln <-> L-Alanine + L-Glutamine | cytosol | 3.4.11.2 | peg.1036 or peg.1271 or peg.1495 or peg.1925 or peg.2356 or peg.816 or peg.895 or peg.985 | -
aminopeptidase | H2O + ala-L-glu-L <-> L-Glutamate + L-Alanine | cytosol | - | peg.1036 or peg.1271 or peg.1495 or peg.1925 or peg.2356 or peg.816 or peg.895 or peg.985 | -
GLUt4i | L-Glutamate [extracellular] + Na+ [extracellular] <-> L-Glutamate [cytosol] + Na+ [cytosol] | several | - | peg.148 or peg.1777 or peg.2651 or peg.3250 or peg.3633 or peg.859 | -
aminopeptidase | H2O + gly-glu-L <-> L-Glutamate + Glycine | cytosol | - | peg.1036 or peg.1271 or peg.1495 or peg.1925 or peg.2356 or peg.816 or peg.895 or peg.985 | -
4-Aminobutanoate:2-oxoglutarate aminotransferase | 2-Oxoglutarate + GABA <-> L-Glutamate + 4-Oxobutanoate | cytosol | 2.6.1.19 | peg.1181 | -
glutathione hydralase (periplasmic) | H2O + GSH <-> L-Glutamate + Cys-Gly | cytosol | 2.3.2.2 | peg.1781 or peg.690 | -
(5-Glutamyl)-peptide:amino-acid 5-glutamyltransferase | L-Glutamate + L-3-Cyanoalanine <-> H2O + gamma-Glutamyl-beta-cyanoalanine | cytosol | 2.3.2.2 | peg.1781 or peg.690 | -
L-Glutamate 1-carboxy-lyase | L-Glutamate + H+ -> CO2 + GABA | cytosol | 4.1.1.15 | peg.1615 | -
4-Aminobutyraldehyde:NAD+ oxidoreductase | H2O + NADP + 4-Aminobutanal <-> NADPH + 2 H+ + GABA | cytosol | 1.2.1.3 | peg.3350 or peg.4068 | -
4-aminobutanal:NAD+ 1-oxidoreductase | H2O + NAD + 4-Aminobutanal <-> NADH + 2 H+ + GABA | cytosol | 1.2.1.3 | peg.3350 or peg.4068 | -
L-Tyrosine:2-oxoglutarate aminotransferase | 2-Oxoglutarate + L-Tyrosine <-> L-Glutamate + p-hydroxyphenylpyruvate | cytosol | 2.6.1.1 | peg.1884 | -
GLUt2 | L-Glutamate [extracellular] + H+ [extracellular] <-> L-Glutamate [cytosol] + H+ [cytosol] | several | - | peg.148 or peg.1777 or peg.3250 or peg.3633 or peg.859 | -
L-Phenylalanine:2-oxoglutarate aminotransferase | 2-Oxoglutarate + L-Phenylalanine <-> L-Glutamate + Phenylpyruvate | cytosol | 2.6.1.1 | peg.1884 | -
(5-Glutamyl)-peptide:amino-acid 5-glutamyltransferase | L-Glutamate + H+ + L-3-Cyanoalanine -> H2O + CO2 + gamma-Glutamyl-3-aminopropiononitrile | cytosol | 2.3.2.2 | peg.1781 or peg.690 | -
4-Hydroxy-L-glutamate:2-oxoglutarate aminotransferase | 2-Oxoglutarate + 4-Hydroxy-L-glutamate <-> L-Glutamate + 4-Hydroxy-2-oxoglutarate | cytosol | 2.6.1.23 | peg.2072 or peg.2127 or peg.2178 | -
10-Formyltetrahydrofolate:L-glutamate ligase (ADP-forming) | ATP + L-Glutamate + 10-Formyltetrahydrofolate -> ADP + Phosphate + H+ + 10-Formyl-THF-L-glutamate | cytosol | 6.3.2.12 | peg.2787 | -
N2-Acetyl-L-ornithine:L-glutamate N-acetyltransferase | L-Glutamate + N-Acetylornithine <-> Ornithine + N-Acetyl-L-glutamate | cytosol | 2.3.1.35 | GAP FILLING | -
putrescine/ornithine antiporter | Ornithine [cytosol] + Putrescine [extracellular] <-> Ornithine [extracellular] + Putrescine [cytosol] | several | - | peg.294 | -
membrane alanyl aminopeptidase | H2O + Cys-Gly <-> Glycine + L-Cysteine | cytosol | 3.4.11.2 | peg.1036 or peg.1271 or peg.1495 or peg.1925 or peg.2356 or peg.816 or peg.895 or peg.985 | -
Gly-Phe aminopeptidase | H2O + Gly-Phe <-> Glycine + L-Phenylalanine | cytosol | 3.4.11.2 | peg.1036 or peg.1271 or peg.1495 or peg.1925 or peg.2356 or peg.816 or peg.895 or peg.985 | -
aminopeptidase | H2O + gly-asp-L <-> Glycine + L-Aspartate | cytosol | 3.4.11.2 | peg.1036 or peg.1271 or peg.1495 or peg.1925 or peg.2356 or peg.816 or peg.895 or peg.985 | -
Gly-Cys aminopeptidase | H2O + Gly-Cys <-> Glycine + L-Cysteine | cytosol | 3.4.11.2 | peg.1036 or peg.1271 or peg.1495 or peg.1925 or peg.2356 or peg.816 or peg.895 or peg.985 | -
aminopeptidase | H2O + gly-asn-L <-> Glycine + L-Asparagine | cytosol | 3.4.11.2 | peg.1036 or peg.1271 or peg.1495 or peg.1925 or peg.2356 or peg.816 or peg.895 or peg.985 | -
Gly-Try aminopeptidase | H2O + Gly-Tyr <-> Glycine + L-Tyrosine | cytosol | 3.4.11.2 | peg.1036 or peg.1271 or peg.1495 or peg.1925 or peg.2356 or peg.816 or peg.895 or peg.985 | -
aldehyde dehydrogenase (aminoacetaldehyde, NAD) | H2O + NAD + Aminoacetaldehyde <-> NADH + Glycine + 2 H+ | cytosol | - | peg.3350 or peg.4068 | -
Gly-Leu aminopeptidase | H2O + Gly-Leu <-> Glycine + L-Leucine | cytosol | 3.4.11.2 | peg.1036 or peg.1271 or peg.1495 or peg.1925 or peg.2356 or peg.816 or peg.895 or peg.985 | -
aminopeptidase | H2O + Gly-Met <-> Glycine + L-Methionine | cytosol | 3.4.11.2 | peg.1036 or peg.1271 or peg.1495 or peg.1925 or peg.2356 or peg.816 or peg.895 or peg.985 | -
aminopeptidase | H2O + L-alanylglycine <-> Glycine + L-Alanine | cytosol | 3.4.13.18 | peg.1036 or peg.1271 or peg.1495 or peg.1925 or peg.2356 or peg.816 or peg.895 or peg.985 | -
aminopeptidase | H2O + Gly-Gln <-> Glycine + L-Glutamine | cytosol | 3.4.13.18 | peg.1036 or peg.1271 or peg.1495 or peg.1925 or peg.2356 or peg.816 or peg.895 or peg.985 | -
Carbon-dioxide:L-glutamine amido-ligase (ADP-forming, | H2O + 2 ATP + L-Glutamine + H2CO3 -> 2 ADP + Phosphate + L-Glutamate + H+ + Carbamoylphosphate | cytosol | 6.3.5.5 | peg.1058 and peg.1059 | -
Carbamoyl-phosphate:L-aspartate carbamoyltransferase | L-Aspartate + Carbamoylphosphate -> Phosphate + 2 H+ + N-Carbamoyl-L-aspartate | cytosol | 2.1.3.2 | peg.1206 | -
(S)-Dihydroorotate amidohydrolase | H2O + S-Dihydroorotate <-> H+ + N-Carbamoyl-L-aspartate | cytosol | 3.5.2.3 | peg.3361 | -
UDP-N-acetylmuramate:L-alanine ligase (ADP-forming) | ATP + L-Alanine + UDP-MurNAc -> ADP + Phosphate + H+ + UDP-N-acetylmuramoyl-L-alanine | cytosol | 6.3.2.8 | peg.3821 | -
UDP-N-acetylmuramoyl-L-alanine:D-glutamate ligase(ADP-forming) | ATP + D-Glutamate + UDP-N-acetylmuramoyl-L-alanine -> ADP + Phosphate + H+ + UDP-N-acetylmuramoyl-L-alanyl-D-glutamate | cytosol | 6.3.2.9 | peg.3824 | -
aminopeptidase | H2O + Ala-Leu <-> L-Alanine + L-Leucine | cytosol | 3.4.11.2 | peg.1036 or peg.1271 or peg.1495 or peg.1925 or peg.2356 or peg.816 or peg.895 or peg.985 | -
aminopeptidase | H2O + ala-L-asp-L <-> L-Alanine + L-Aspartate | cytosol | 3.4.11.2 | peg.1036 or peg.1271 or peg.1495 or peg.1925 or peg.2356 or peg.816 or peg.895 or peg.985 | -
L-Aspartic acid:oxygen oxidoreductase (deaminating) | H2O + O2 + L-Aspartate -> NH3 + H2O2 + Oxaloacetate | cytosol | 1.4.3.2 | peg.1244 | -
Branched chain amino acid:H+ symporter (Leucine) | H+ [extracellular] + L-Leucine [extracellular] <-> H+ [cytosol] + L-Leucine [cytosol] | several | - | peg.886 | -
L-methionine:oxidized-thioredoxin S-oxidoreductase | H2O + L-Methionine + trdox <-> L-Methionine S-oxide + trdrd | cytosol | 1.8.4.13 | peg.2116 or peg.2344 | -
Ribonucleotide reductase: GTP | GTP + trdrd -> H2O + dGTP + trdox | cytosol | 1.17.4.2 | peg.2572 | -
2'-Deoxycytidine diphosphate:oxidized-thioredoxin 2'-oxidoreductase | CDP + trdrd -> H2O + dCDP + trdox | cytosol | 1.17.4.1 | peg.2186 and peg.2187 | -
Ribonucleotide reductase: ATP | ATP + trdrd -> H2O + dATP + trdox | cytosol | 1.17.4.2 | peg.2572 | -
Ribonucleotide reductase: CTP | CTP + trdrd -> H2O + dCTP + trdox | cytosol | 1.17.4.2 | peg.2572 | -
Ribonucleotide reductase: GDP | GDP + trdrd -> H2O + dGDP + trdox | cytosol | 1.17.4.1 | peg.2186 and peg.2187 | -
Ribonucleotide reductase: ADP | ADP + trdrd -> H2O + dADP + trdox | cytosol | 1.17.4.1 | peg.2186 and peg.2187 | -
APSPTi | APS + trdrd -> AMP + Sulfite + trdox | cytosol | 1.8.4.10 | peg.3395 | -
2'-Deoxyuridine 5'-diphosphate:oxidized-thioredoxin | UDP + trdrd -> H2O + dUDP + trdox | cytosol | 1.17.4.1 | peg.2186 and peg.2187 | -
Ribonucleotide reductase: UTP | UTP + trdrd -> H2O + dUTP + trdox | cytosol | 1.17.4.2 | peg.2572 | -
hydrogen peroxide reductase (thioredoxin) | H2O2 + trdrd -> 2 H2O + trdox | cytosol | 1.11.1.- | peg.382 or peg.425 or peg.446 | -
thiazole phosphate synthesis | ATP + L-Tyrosine + L-Cysteine + 1-deoxy-D-xylulose5-phosphate -> H2O + CO2 + PPi + AMP + L-Alanine + 4-Methyl-5--2-phosphoethyl-thiazole + 4-Hydroxy-benzylalcohol | cytosol | - | (peg.1417 and peg.2055 and peg.2211 and peg.2212 and peg.2213 and peg.2214) or (peg.1417 and peg.2211 and peg.2212 and peg.2213 and peg.2214 and peg.3441) or (peg.1417 and peg.2211 and peg.2212 and peg.2213 and peg.2214 and peg.4007) | -
transport of 4-hydroxybenzyl alcohol [extraorganism-cytosol](passive) | 4-Hydroxy-benzylalcohol [extracellular] <-> 4-Hydroxy-benzylalcohol [cytosol] | several | - | GAP FILLING | -
TYRt6 | H+ [extracellular] + L-Tyrosine [extracellular] <-> H+ [cytosol] + L-Tyrosine [cytosol] | several | 2.A.3.1.- | peg.1878 and peg.999 | -
L-Cysteine L-homocysteine-lyase (deaminating) | H2O + L-Cysteine -> NH3 + Pyruvate + H2S | cytosol | 4.4.1.1 | peg.1991 | -
Glucose-phosphotransferase (PTS) system | D-Glucose [extracellular] + Phosphoenolpyruvate [cytosol] <-> Pyruvate [cytosol] + D-glucose-6-phosphate [cytosol] | several | 2.7.1.69 | peg.1491 and peg.2031 | -
alpha-D-Glucose 6-phosphate ketol-isomerase | D-glucose-6-phosphate <-> beta-D-Glucose 6-phosphate | cytosol | 5.1.3.15 | peg.3235 | -
alpha-D-Glucose 1-phosphate 1,6-phosphomutase | Glucose-1-phosphate <-> D-glucose-6-phosphate | cytosol | 5.4.2.2 | GAP FILLING | -
3-demethylubiquinone-9 3-o-methyltransferase | S-Adenosyl-L-methionine + 2-Octaprenyl-3-methyl-5-hydroxy-6-methoxy-1,4-benzoquinone <-> S-Adenosyl-homocysteine + Ubiquinone-8 | cytosol | 2.1.1.64 | peg.2184 | -
NADH dehydrogenase (menaquinone-8 & 0 protons) | NADH + H+ + Menaquinone 8 -> NAD + Menaquinol 8 | cytosol | 1.6.5.3 | peg.3207 | -
cytochrome oxidase bd (menaquinol-8: 2 protons) | 0.5 O2 [cytosol] + 2 H+ [cytosol] + Menaquinol 8 [cytosol] -> H2O [cytosol] + 2 H+ [extracellular] + Menaquinone 8 [cytosol] | several | - | peg.1757 or (peg.2999 and peg.3000) or (peg.569 and peg.570) | -
Nitrate reductase (Menaquinol-8) | 2 H+ [cytosol] + Nitrate [cytosol] + Menaquinol 8 [cytosol] <-> H2O [cytosol] + 2 H+ [extracellular] + Nitrite [cytosol] + Menaquinone 8 [cytosol] | several | - | peg.788 | -
ammonia:ferricytochrome-c oxidoreductase | 2 H2O + NH3 + 6 Cytochrome c3+ <-> 8 H+ + Nitrite + 6 Cytochrome c2+ | cytosol | 1.7.2.2 | peg.3613 | -
Nitrate reductase (Ubiquinol-8) | 2 H+ [cytosol] + Nitrate [cytosol] + Ubiquinol-8 [cytosol] <-> H2O [cytosol] + 2 H+ [extracellular] + Nitrite [cytosol] + Ubiquinone-8 [cytosol] | several | 1.7.99.4 | peg.785 and peg.786 and peg.787 and peg.788 | -
cytochrome-c oxidase (H+/e- = 2) | 0.5 O2 [cytosol] + 6 H+ [cytosol] + 2 Cytochrome c2+ [cytosol] <-> H2O [cytosol] + 4 H+ [extracellular] + 2 Cytochrome c3+ [cytosol] | several | 1.9.3.1 | peg.4179 and peg.4180 and peg.4182 | -
glycerol-3-phosphate dehydrogenase (menaquinone-8) | Glycerol-3-phosphate + Menaquinone 8 -> Glycerone-phosphate + Menaquinol 8 | cytosol | 1.1.99.5 | peg.913 | -
dihydroorotic acid (menaquinone-8) | S-Dihydroorotate + Menaquinone 8 -> Orotate + Menaquinol 8 | cytosol | 1.3.3.1 | peg.2348 | -
Orotidine-5'-phosphate:pyrophosphate phosphoribosyltransferase | PRPP + Orotate -> PPi + Orotidylic acid | cytosol | 2.4.2.10 | peg.3856 | -
Orotidine-5'-phosphate carboxy-lyase | H+ + Orotidylic acid -> CO2 + UMP | cytosol | 4.1.1.23 | peg.2171 | -
Phosphatidylglycerol synthase (n-C18:1) | Glycerol-3-phosphate + CDP-1,2-dioctadec-11-enoylglycerol <-> CMP + Phosphatidylglycerophosphate dioctadec-11-enoyl | cytosol | 2.7.8.5 | peg.1700 | -
phosphatidylglycerol phosphate phosphatase (n-C18:1) | H2O + Phosphatidylglycerophosphate dioctadec-11-enoyl -> Phosphate + H+ + Phosphatidylglycerol dioctadec-11-enoyl | cytosol | 3.1.3.27 | peg.3158 | -
Lysophospholipase L2 (2-acylglycerophosphotidate, n-C12:0) | H2O + 2-dodecanoyl-sn-glycerol 3-phosphate <-> H+ + Glycerol-3-phosphate + ddca | cytosol | 3.1.1.5 | peg.4301 | -
glycerol-3-phosphate acyltransferase (C16:1) | Glycerol-3-phosphate + Hexadecenoyl-ACP -> ACP + 1-hexadec-9-enoyl-sn-glycerol 3-phosphate | cytosol | 2.3.1.15 | (peg.1193 and peg.2528) or peg.4176 | -
1-hexadec-7-enoyl-sn-glycerol 3-phosphate O-acyltransferase (n-C16:1) | Hexadecenoyl-ACP + 1-hexadec-9-enoyl-sn-glycerol 3-phosphate -> ACP + 1,2-dihexadec-9-enoyl-sn-glycerol 3-phosphate | cytosol | 2.3.1.51 | peg.534 | -
diacylglycerol kinase (n-C16:1) | ATP + 1,2-Diacyl-sn-glycerol dihexadec-9-enoyl <-> ADP + 1,2-dihexadec-9-enoyl-sn-glycerol 3-phosphate | cytosol | 2.7.1.107 | peg.2003 | -
CDP-diacylglycerol synthetase (n-C16:1) | CTP + 1,2-dihexadec-9-enoyl-sn-glycerol 3-phosphate <-> PPi + CDP-1,2-dihexadec-9-enoylglycerol | cytosol | 2.7.7.41 | peg.1501 | -
Phosphatidylserine syntase (n-C16:1) | L-Serine + CDP-1,2-dihexadec-9-enoylglycerol -> CMP + H+ + phosphatidylserine dihexadec-9-enoyl | cytosol | 2.7.8.8 | peg.3259 | -
Phosphatidylserine decarboxylase (n-C16:1) | 2 H+ + phosphatidylserine dihexadec-9-enoyl <-> CO2 + phosphatidylethanolamine dihexadec-9enoyl | cytosol | 4.1.1.65 | peg.554 | -
Lysophospholipase L2 (2-acylglycerophosphotidate, n-C16:1) | H2O + 2-hexadec-9-enoyl-sn-glycerol 3-phosphate <-> H+ + Glycerol-3-phosphate + hexadecenoate | cytosol | 3.1.1.5 | peg.4301 | -